One subsystem of AGORA2 Helicobacter pylori GAM114Ai, a genome-scale metabolic model of Helicobacter pylori GAM114Ai, version 2.01: 4 reactions and 3 genes.
Reactions are grouped by the subsystem they have in other AGORA2 strains.

reaction | equation | compartment | EC | gene rule | PMID
Dimethylallyltranstransferase | Dimethylallyl diphosphate + Isopentenyl diphosphate -> Geranyl diphosphate + Diphosphate | cytoplasm | 2.5.1.1 | unknown gene and HMPREF1396_RS10160 and unknown genes | -
Geranyltranstransferase | Geranyl diphosphate + Isopentenyl diphosphate -> Farnesyl diphosphate + Diphosphate | cytoplasm | 2.5.1.10 | (unknown gene and HMPREF1396_RS10160 and unknown genes or HMPREF1396_RS10160 | -
Farnesyltranstransferase (Trans, Trans, Cis-Geranylgeranyl Diphosphate-Generating) | Farnesyl diphosphate + Isopentenyl diphosphate -> Diphosphate + trans,trans,cis-Geranylgeranyl diphosphate | cytoplasm | 2.5.1.- | HMPREF1396_RS04275 | -
Squalene epoxidase (nad[c]) | H+ + NADH + O2 + squalene -> (S)-2,3-epoxysqualene + H2O + NAD+ | cytoplasm | - | WP_000494624.1 | -

Subsystem: Cholesterol metabolism